One subsystem of iJN1463_naringeninB12 (ivanmm25/FLYCOP_tools), a genome-scale metabolic model of Pseudomonas putida KT2440: 153 reactions and 145 genes.
The model file names no subsystems; reactions are grouped by the subsystem or pathway that their identifiers have in BiGG, VMH, KEGG or MetaCyc, so a group may be only a fragment of its pathway.

reaction | equation | compartment | EC | gene rule | PMID
Acyl-carrier protein synthase | Apoprotein + CoA → Acyl carrier protein + H+ + Adenosine 3',5'-bisphosphate | cytosol | 2.7.8.7 | PP_1183 | -
4-amino-2-methyl-5-phosphomethylpyrimidine synthetase | 5-amino-1-(5-phospho-D-ribosyl)imidazole + H2O + NAD+ → 4-Amino-2-methyl-5-phosphomethylpyrimidine + 2 Formate + 3 H+ + NADH | cytosol | - | PP_4922 | -
Phosphomethylpyrimidine kinase | 4-Amino-2-methyl-5-phosphomethylpyrimidine + ATP → 2-Methyl-4-amino-5-hydroxymethylpyrimidine diphosphate + ADP | cytosol | 2.7.4.7 | PP_4782 | -
Thiamine-phosphate diphosphorylase | 2-Methyl-4-amino-5-hydroxymethylpyrimidine diphosphate + 4-Methyl-5-(2-phosphoethyl)-thiazole + H+ → Diphosphate + Thiamin monophosphate | cytosol | 2.5.1.3 | PP_4783 | -
Thiamine-phosphate kinase | ATP + Thiamin monophosphate → ADP + Thiamine diphosphate | cytosol | 2.7.4.16 | PP_0519 | -
Thiamin pyrophosphatase | H2O + Thiamine diphosphate → H+ + Phosphate + Thiamin monophosphate | cytosol | 3.6.1, 3.6.1.-, 3.6.1.15 | PP_5100 | -
L-aspartate oxidase | L-Aspartate + Ubiquinone-8 → H+ + Iminoaspartate + Ubiquinol-8 | cytosol | - | PP_1426 | -
Quinolinate synthase | Dihydroxyacetone phosphate + Iminoaspartate → 2 H2O + Phosphate + Quinolinate | cytosol | 2.5.1.72 | PP_1231 | -
Nicotinate-nucleotide diphosphorylase (carboxylating) | 2 H+ + 5-Phospho-alpha-D-ribose 1-diphosphate + Quinolinate → CO2 + Nicotinate D-ribonucleotide + Diphosphate | cytosol | 2.4.2.19 | PP_0787 | -
Nicotinate-nucleotide dimethylbenzimidazole phosphoribosyltransferase | 5,6-Dimethylbenzimidazole + Nicotinate D-ribonucleotide → N1-(5-Phospho-alpha-D-ribosyl)-5,6-dimethylbenzimidazole + H+ + Nicotinate | cytosol | 2.4.2.21 | PP_1679 | -
Alpha-ribazole 5-phosphate phosphatase | N1-(5-Phospho-alpha-D-ribosyl)-5,6-dimethylbenzimidazole + H2O → Phosphate + N1-(alpha-D-ribosyl)-5,6-dimethylbenzimidazole | cytosol | 3.1.3.73 | PP_1680 | -
Adenosylcobalamin 5'-phosphate synthase | Adenosine-GDP-cobinamide + N1-(alpha-D-ribosyl)-5,6-dimethylbenzimidazole → Adenosylcobalamin + H+ + GMP | cytosol | 2.7.8.26 | PP_1681 | -
Cob(I)alamin adenosyltransferase | ATP + Cob(I)alamin + H+ ⇌ Adenosylcobalamin + Inorganic triphosphate | cytosol | 2.5.1.17 | PP_1672 | -
Cobinamide adenyltransferase | ATP + Cobinamide + H+ ⇌ Adenosyl cobinamide + Inorganic triphosphate | cytosol | 2.5.1.17 | PP_1672 | -
Adenosyl cobinamide kinase | Adenosyl cobinamide + ATP → Adenosyl cobinamide phosphate + ADP + H+ | cytosol | 2.7.1.156 | PP_1678 | -
Adenosyl cobinamide phosphate guanyltransferase | Adenosyl cobinamide phosphate + H+ + GTP → Adenosine-GDP-cobinamide + Diphosphate | cytosol | 2.7.7.62 | PP_1678 | -
Nicotinic acid mononucleotide pyrophosphorylase | ATP + H2O + Nicotinate + 5-Phospho-alpha-D-ribose 1-diphosphate → ADP + Nicotinate D-ribonucleotide + Phosphate + Diphosphate | cytosol | 6.3.4.21 | PP_4868 | -
L-aspartate oxidase | L-Aspartate + Fumarate → H+ + Iminoaspartate + Succinate | cytosol | 1.5.99 | PP_1426 | -
L-aspartate oxidase | L-Aspartate + O2 → H+ + Hydrogen peroxide + Iminoaspartate | cytosol | 1.4.3.16 | PP_1426 | -
GDP diphosphokinase | ATP + GDP → AMP + H+ + Guanosine 3',5'-bis(diphosphate) | cytosol | 2.7.6.5 | PP_1656 or PP_5302 | -
Guanosine-3',5'-bis(diphosphate) 3'-diphosphatase | H2O + Guanosine 3',5'-bis(diphosphate) → GDP + Diphosphate | cytosol | 3.1.7.2 | PP_5302 | -
Glutathione oxidoreductase | H+ + Oxidized glutathione + NADPH ⇌ 2 Reduced glutathione + NADP+ | cytosol | 1.8.1.7 | PP_3819 | -
Formaldehyde glutathione ligase (spontaneous) | Formaldehyde + Reduced glutathione ⇌ Hydroxymethylglutathione | cytosol | 4.4.1.22 | PP_s0001 | -
Formaldehyde dehydrogenase | Hydroxymethylglutathione + NAD+ ⇌ S-Formylglutathione + H+ + NADH | cytosol | 1.1.1, 1.1.1.284 | PP_1616 | -
S-Formylglutathione hydralase | S-Formylglutathione + H2O → Formate + H+ + Reduced glutathione | cytosol | 3.1.2.12 | PP_1617 | -
Glutathione hydralase (periplasmic) | Reduced glutathione + H2O → Cys Gly + L-Glutamate | periplasm | 3.4.19, 3.4.19.13 | PP_3535 or PP_4659 | -
Glutathione synthetase | ATP + Gamma-L-Glutamyl-L-cysteine + Glycine → ADP + H+ + Reduced glutathione + Phosphate | cytosol | 6.3.2.3 | PP_4993 | -
GTP cyclohydrolase I | GTP + H2O → 2-Amino-4-hydroxy-6-(erythro-1,2,3-trihydroxypropyl)dihydropteridine triphosphate + Formate + H+ | cytosol | 3.5.4.16 | PP_2512 or PP_1823 or PP_3324 | -
6-carboxy-5,6,7,8-tetrahydropterin synthase | 2-Amino-4-hydroxy-6-(erythro-1,2,3-trihydroxypropyl)dihydropteridine triphosphate + H2O → Acetaldehyde + 6-carboxy-5,6,7,8-tetrahydropterin + H+ + Inorganic triphosphate | cytosol | 4.1.2.50 | PP_2341 | -
7-deaza-7-carboxyguanine synthase | 6-carboxy-5,6,7,8-tetrahydropterin + H+ → 7-deaza-7-carboxyguanine + Ammonium | cytosol | 4.3.99.3 | PP_1225 | -
7-cyano-7-carbaguanine synthase | ATP + 7-deaza-7-carboxyguanine + Ammonium → ADP + H+ + H2O + Phosphate + 7-cyano-7-carbaguanine | cytosol | 6.3.4.20 | PP_1226 | -
7-cyano-7-deazaguanine reductase | 3 H+ + 2 NADPH + 7-cyano-7-carbaguanine → 2 NADP+ + 7-aminomethyl-7-deazaguanine | cytosol | 1.7.1.13 | PP_2160 | -
Dihydroneopterin triphosphate pyrophosphatase | 2-Amino-4-hydroxy-6-(erythro-1,2,3-trihydroxypropyl)dihydropteridine triphosphate + H2O → Dihydroneopterin monophosphate + H+ + Diphosphate | cytosol | 3.6.1.67 | - | -
Dihydroneopterin monophosphate dephosphorylase | Dihydroneopterin monophosphate + H2O → Dihydroneopterin + Phosphate | cytosol | 3.6.1, 3.6.1.- | - | -
Dihydroneopterin epimerase | Dihydroneopterin ⇌ Dihydromonapterin | cytosol | - | PP_0392 | -
Dihydromonapterin reductase | Dihydromonapterin + H+ + NADPH → NADP+ + Tetrahydromonapterin | cytosol | - | PP_4632 | -
GTP cyclohydrolase II (25drapp) | GTP + 3 H2O → 2,5-Diamino-6-(ribosylamino)-4-(3H)-pyrimidinone 5'-phosphate + Formate + 2 H+ + Diphosphate | cytosol | 3.5.4.25 | PP_0522 or PP_0516 or PP_3813 | -
Diaminohydroxyphosphoribosylaminopryrimidine deaminase (25drapp) | 2,5-Diamino-6-(ribosylamino)-4-(3H)-pyrimidinone 5'-phosphate + H+ + H2O → 5-Amino-6-(5'-phosphoribosylamino)uracil + Ammonium | cytosol | 3.5.4.26 | PP_0514 | -
5-amino-6-(5-phosphoribosylamino)uracil reductase | 5-Amino-6-(5'-phosphoribosylamino)uracil + H+ + NADPH → 5-Amino-6-(5'-phosphoribitylamino)uracil + NADP+ | cytosol | 1.1.1.193 | PP_0514 | -
Pyrimidine phosphatase | 5-Amino-6-(5'-phosphoribitylamino)uracil + H2O → 4-(1-D-Ribitylamino)-5-aminouracil + Phosphate | cytosol | 3.1.3.-, 3.1.3.104 | - | -
Riboflavin synthase | 4-(1-D-Ribitylamino)-5-aminouracil + 3,4-dihydroxy-2-butanone 4-phosphate → 6,7-Dimethyl-8-(1-D-ribityl)lumazine + 2 H2O + Phosphate | cytosol | 2.5.1.78, 2.5.1.9 | PP_0515 or PP_2916 | -
Riboflavin synthase | 2 6,7-Dimethyl-8-(1-D-ribityl)lumazine → 4-(1-D-Ribitylamino)-5-aminouracil + Riboflavin | cytosol | 2.5.1.9 | PP_0517 | -
Riboflavin kinase | ATP + Riboflavin → ADP + FMN + H+ | cytosol | 2.7.1.26 | PP_0602 | -
FMN adenylyltransferase | ATP + FMN + H+ → FAD + Diphosphate | cytosol | 2.7.7.2 | PP_0602 | -
FMN reductase | FMN + H+ + NADH → Reduced FMN + NAD+ | cytosol | 1.5.1.-, 1.5.1.36, 1.5.1.39 | PP_4646 or PP_2764 | -
GTP diphosphokinase | ATP + GTP → AMP + Guanosine 3'-diphosphate 5'-triphosphate + H+ | cytosol | 2.7.6.5 | PP_1656 | -
Guanosine 3'-diphosphate 5'-triphosphate 3'-diphosphatase | Guanosine 3'-diphosphate 5'-triphosphate + H2O → GTP + Diphosphate | cytosol | 3.1.7.2 | PP_5302 | -
Guanosine-5'-triphosphate,3'-diphosphate diphosphatase | Guanosine 3'-diphosphate 5'-triphosphate + H2O → H+ + Phosphate + Guanosine 3',5'-bis(diphosphate) | cytosol | 3.6.1.11, 3.6.1.40 | PP_5216 | -
Hydroxymethylpyrimidine kinase (ATP) | 4-Amino-5-hydroxymethyl-2-methylpyrimidine + ATP → 4-Amino-2-methyl-5-phosphomethylpyrimidine + ADP + H+ | cytosol | 2.7.1.49 | PP_4782 | -
ISC [4Fe-4S] Transfer | 4 H+ + IscU with bound [4Fe-4S] cluster → [4Fe-4S] iron-sulfur cluster + IscU scaffold protein | cytosol | - | PP_0844 and PP_0843 | -
Lipoate synthase | [4Fe-4S] iron-sulfur cluster + 2 S-Adenosyl-L-methionine + H+ + NAD+ + Octanoate (protein bound) → [2Fe-2S] iron-sulfur cluster + 2 5'-Deoxyadenosine + 2 Fe2+ + Lipoate (protein bound) + 2 L-Methionine + NADH | cytosol | - | PP_4800 | -
Biotin synthase | [2Fe-2S] iron-sulfur cluster + S-Adenosyl-L-methionine + Dethiobiotin → [2Fe-1S] desulfurated iron-sulfur cluster + Biotin + 5'-Deoxyadenosine + H+ + L-Methionine | cytosol | - | PP_0362 | -
ISC [2Fe-2S] regeneration | [2Fe-1S] desulfurated iron-sulfur cluster + IscS with bound sulfur + IscU scaffold protein → 4 H+ + IscS sulfur acceptor protein + IscU with bound [2Fe-2S] cluster | cytosol | - | (PP_0842 or PP_2435) and PP_0843 | -
ISC Cysteine desulfuration | L-Cysteine + IscS sulfur acceptor protein → L-Alanine + IscS with bound sulfur | cytosol | - | PP_0842 or PP_2435 | -
8-amino-7-oxononanoate synthase | L-Alanine + Pimeloyl-[acyl-carrier protein] → 8-Amino-7-oxononanoate + Acyl carrier protein + CO2 | cytosol | 2.3.1.47 | PP_0363 | -
Adenosylmethionine-8-amino-7-oxononanoate transaminase | 8-Amino-7-oxononanoate + S-Adenosyl-L-methionine ⇌ S-Adenosyl-4-methylthio-2-oxobutanoate + 7,8-Diaminononanoate | cytosol | 2.6.1.62 | PP_4984 | -
Dethiobiotin synthase | ATP + CO2 + 7,8-Diaminononanoate → ADP + Dethiobiotin + 3 H+ + Phosphate | cytosol | 6.3.3.3 | PP_0366 | -
MoaD sulfuration (nadh, assumed) | IscS with bound sulfur + MoaD Protein with bound AMP + NADH → AMP + IscS sulfur acceptor protein + MoaD Protein with thiocarboxylate + NAD+ | cytosol | - | (PP_0842 or PP_2435) and PP_1293 | -
Molybdopterin synthase | Cyclic pyranopterin monophosphate + Copper + 2 MoaD Protein with thiocarboxylate → 5 H+ + 2 MoaD Protein with carboxylate + Molybdopterin | cytosol | - | PP_1293 and PP_1294 | -
Molybdopterin synthase sulfurylase | ATP + H+ + MoaD Protein with carboxylate → MoaD Protein with bound AMP + Diphosphate | cytosol | - | PP_0735 | -
Molybdopterin adenylyltransferase | ATP + H+ + Molybdopterin → Adenylated molybdopterin + Diphosphate | cytosol | 2.7.7.75 | PP_2122 or PP_4600 | -
Molybdenum cofactor synthase | 2 H+ + Molybdate + Adenylated molybdopterin → AMP + Copper + H2O + Molybdenum cofactor | cytosol | - | PP_2123 | -
Molybdopterin guanine dinucleotide synthase | H+ + GTP + Molybdenum cofactor → Molybdopterin guanine dinucleotide + Diphosphate | cytosol | - | PP_3457 | -
Bis-molybdenum cofactor synthase | Molybdenum cofactor + Adenylated molybdopterin → AMP + Bis-molybdenum cofactor + Copper | cytosol | - | PP_2123 | -
Bis-molybdopterin guanine dinucleotide synthase (single GDP) | Bis-molybdenum cofactor + H+ + GTP → Bis-molybdopterin mono-guanine dinucleotide + Diphosphate | cytosol | - | PP_3457 | -
Bis-molybdopterin guanine dinucleotide synthase | Bis-molybdopterin mono-guanine dinucleotide + H+ + GTP → Bis-molybdopterin guanine dinucleotide + Diphosphate | cytosol | - | PP_3457 | -
Tungsten pterin cofactor synthase | 2 H+ + Adenylated molybdopterin + Tungstate → AMP + Copper + H2O + Tungsten binding cofactor | cytosol | - | PP_2123 | -
Tungsten bispterin cofactor synthase | Adenylated molybdopterin + Tungsten binding cofactor → AMP + Tungsten bispterin cofactor + Copper | cytosol | - | PP_2123 | -
Tungsten bispterin guanine dinucleotide synthase (single GDP) | Tungsten bispterin cofactor + H+ + GTP → Tungsten bispterin cofactor mono-guanine dinucleotide + Diphosphate | cytosol | - | PP_3457 | -
Tungsten bispterin guanine dinucleotide synthase | Tungsten bispterin cofactor mono-guanine dinucleotide + H+ + GTP → Tungsten bispterin cofactor guanine dinucleotide + Diphosphate | cytosol | - | PP_3457 | -
ISC [2Fe-2S] Transfer | 4 H+ + IscU with bound [2Fe-2S] cluster → [2Fe-2S] iron-sulfur cluster + IscU scaffold protein | cytosol | - | PP_0844 and PP_0843 | -
5'-deoxyadenosine nuclosidase | 5'-Deoxyadenosine + H2O → 5'-deoxyribose + Adenine | cytosol | - | - | -
Ferrochelatase | Fe2+ + Protoporphyrin → 2 H+ + Protoheme | cytosol | 4.99.1.1 | PP_0744 | -
Heme O synthase | Farnesyl diphosphate + H2O + Protoheme → Heme O + Diphosphate | cytosol | 2.5.1.- | PP_0816 or PP_0110 | -
Sirohydrochlorin ferrochelatase | Fe2+ + Sirohydrochlorin → 3 H+ + Siroheme | cytosol | 4.99.1.4 | PP_3999 | -
Lipoyl(octanoyl) transferase | H+ + Octanoyl-ACP (n-C8:0ACP) → Acyl carrier protein + Octanoate (protein bound) | cytosol | - | PP_4801 | -
Malonyl-CoA methyltransferase | S-Adenosyl-L-methionine + Malonyl CoA → S-Adenosyl-L-homocysteine + Malonyl-CoA methyl ester | cytosol | - | PP_0365 | -
3-Oxo-glutaryl-[ACP] methyl ester synthase | H+ + Malonyl-CoA methyl ester + Malonyl-[acyl-carrier protein] → CO2 + CoA + 3-Oxo-glutaryl-[acyl-carrier protein] methyl ester | cytosol | - | PP_4379 or PP_4545 | -
3-Oxo-glutaryl-[ACP] methyl ester reductase | H+ + NADPH + 3-Oxo-glutaryl-[acyl-carrier protein] methyl ester → 3-Hydroxyglutaryl-[acyl-carrier protein] methyl ester + NADP+ | cytosol | - | PP_1914 | -
3-Oxo-glutaryl-[ACP] methyl ester dehydratase | 3-Hydroxyglutaryl-[acyl-carrier protein] methyl ester → Enoylglutaryl-[acyl-carrier protein] methyl ester + H2O | cytosol | 4.2.1.59 | PP_1602 | -
Enoylglutaryl-[ACP] methyl ester reductase | Enoylglutaryl-[acyl-carrier protein] methyl ester + H+ + NADPH → Glutaryl-[acyl-carrier protein] methyl ester + NADP+ | cytosol | 1.3.1.10 | - | -
3-Oxo-pimeloyl-[ACP] methyl ester synthase | H+ + Glutaryl-[acyl-carrier protein] methyl ester + Malonyl-[acyl-carrier protein] → Acyl carrier protein + CO2 + 3-Oxo-pimeloyl-[acyl-carrier protein] methyl ester | cytosol | - | PP_4175 | -
3-Oxo-pimeloyl-[ACP] methyl ester reductase | H+ + NADPH + 3-Oxo-pimeloyl-[acyl-carrier protein] methyl ester → 3-Hydroxypimeloyl-[acyl-carrier protein] methyl ester + NADP+ | cytosol | - | PP_1914 | -
3-Oxo-pimeloyl-[ACP] methyl ester dehydratase | 3-Hydroxypimeloyl-[acyl-carrier protein] methyl ester → Enoylpimeloyl-[acyl-carrier protein] methyl ester + H2O | cytosol | 4.2.1.59 | PP_1602 | -
Enoylpimeloyl-[ACP] methyl ester reductase | Enoylpimeloyl-[acyl-carrier protein] methyl ester + H+ + NADPH → NADP+ + Pimeloyl-[acyl-carrier protein] methyl ester | cytosol | 1.3.1.10 | - | -
Pimeloyl-[ACP] methyl ester esterase | H2O + Pimeloyl-[acyl-carrier protein] methyl ester → Methanol + Pimeloyl-[acyl-carrier protein] | cytosol | 3.1.1.85 | PP_0364 | -
2C-methyl-D-erythritol 2,4 cyclodiphosphate dehydratase | 2-C-methyl-D-erythritol 2,4-cyclodiphosphate + 2 Flavodoxin reduced + H+ → 2 Flavodoxin semi oxidized + 1-hydroxy-2-methyl-2-(E)-butenyl 4-diphosphate + H2O | cytosol | - | PP_1625 and PP_0853 | -
1-hydroxy-2-methyl-2-(E)-butenyl 4-diphosphate reductase (dmpp) | H+ + 1-hydroxy-2-methyl-2-(E)-butenyl 4-diphosphate + NADH → Dimethylallyl diphosphate + H2O + NAD+ | cytosol | 1.17.1.2 | PP_0606 | -
Dimethylallyltranstransferase | Dimethylallyl diphosphate + Isopentenyl diphosphate → Geranyl diphosphate + Diphosphate | cytosol | 2.5.1.1 | PP_0528 | -
Geranyltranstransferase | Isopentenyl diphosphate + Geranyl diphosphate → Farnesyl diphosphate + Diphosphate | cytosol | 2.5.1.10 | PP_0528 | -
Octaprenyl pyrophosphate synthase | Farnesyl diphosphate + 5 Isopentenyl diphosphate → All-trans-Octaprenyl diphosphate + 5 Diphosphate | cytosol | 2.5.1.90 | PP_0687 | -
Hydroxybenzoate octaprenyltransferase | 4-Hydroxybenzoate + All-trans-Octaprenyl diphosphate → 3-Octaprenyl-4-hydroxybenzoate + Diphosphate | cytosol | 2.5.1.39 | PP_5318 | -
Octaprenyl-hydroxybenzoate decarboxylase | 3-Octaprenyl-4-hydroxybenzoate + H+ → 2-Octaprenylphenol + CO2 | cytosol | 4.1.1.98 | PP_5213 or PP_0548 | -
2-Octaprenylphenol hydroxylase | 2-Octaprenylphenol + 0.5 O2 → 2-Octaprenyl-6-hydroxyphenol | cytosol | - | PP_5013 | -
2-octaprenyl-6-hydroxyphenol methylase | 2-Octaprenyl-6-hydroxyphenol + S-Adenosyl-L-methionine → 2-Octaprenyl-6-methoxyphenol + S-Adenosyl-L-homocysteine + H+ | cytosol | 2.1.1.222 | PP_1765 | -
2-octaprenyl-6-methoxyphenol hydroxylase | 2-Octaprenyl-6-methoxyphenol + 0.5 O2 → 2-Octaprenyl-6-methoxy-1,4-benzoquinol | cytosol | - | PP_5199 | -
2-Octaprenyl-6-methoxy-benzoquinol methylase | 2-Octaprenyl-6-methoxy-1,4-benzoquinol + S-Adenosyl-L-methionine → 2-Octaprenyl-3-methyl-6-methoxy- 1,4-benzoquinol + S-Adenosyl-L-homocysteine + H+ | cytosol | 2.1.1.201 | PP_5011 | -
2-Octaprenyl-3-methyl-6-methoxy-1,4-benzoquinol hydroxylase | 2-Octaprenyl-3-methyl-6-methoxy- 1,4-benzoquinol + 0.5 O2 → 2-Octaprenyl-3-methyl-5-hydroxy-6-methoxy-1,4-benzoquinol | cytosol | - | PP_0427 or PP_5197 | -
3-Dimethylubiquinonol 3-methyltransferase | 2-Octaprenyl-3-methyl-5-hydroxy-6-methoxy-1,4-benzoquinol + S-Adenosyl-L-methionine → S-Adenosyl-L-homocysteine + H+ + Ubiquinol-8 | cytosol | 2.1.1.64 | PP_1765 | -
Undecaprenyl diphosphate synthase | Farnesyl diphosphate + 8 Isopentenyl diphosphate → 8 Diphosphate + Undecaprenyl diphosphate | cytosol | 2.5.1, 2.5.1.31, 2.5.1. | PP_1595 | -
Isopentenyl-diphosphate D-isomerase | Isopentenyl diphosphate ⇌ Dimethylallyl diphosphate | cytosol | 5.3.3.2 | PP_0565 | -
1-hydroxy-2-methyl-2-(E)-butenyl 4-diphosphate reductase (ipdp) | H+ + 1-hydroxy-2-methyl-2-(E)-butenyl 4-diphosphate + NADH → Isopentenyl diphosphate + H2O + NAD+ | cytosol | 1.17.1.2 | PP_0606 | -
3-methyl-2-oxobutanoate hydroxymethyltransferase | 3-Methyl-2-oxobutanoate + H2O + 5,10-Methylenetetrahydrofolate → 2-Dehydropantoate + 5,6,7,8-Tetrahydrofolate | cytosol | 2.1.2.11 | PP_4699 | -
2-dehydropantoate 2-reductase | 2-Dehydropantoate + H+ + NADPH → NADP+ + (R)-Pantoate | cytosol | 1.1.1.169 | PP_2998 or PP_1351 or PP_2325 | -
Pantothenate synthase | ATP + Beta-Alanine + (R)-Pantoate → AMP + H+ + (R)-Pantothenate + Diphosphate | cytosol | 6.3.2.1 | PP_4700 | -
Pantothenate kinase | ATP + (R)-Pantothenate → D-4'-Phosphopantothenate + ADP + H+ | cytosol | 2.7.1.33 | PP_0438 | -
Phosphopantothenate-cysteine ligase | D-4'-Phosphopantothenate + L-Cysteine + CTP → N-((R)-4-Phosphopantothenoyl)-L-cysteine + CMP + H+ + Diphosphate | cytosol | 6.3.2.5 | PP_5285 | -
Phosphopantothenoylcysteine decarboxylase | N-((R)-4-Phosphopantothenoyl)-L-cysteine + H+ → CO2 + Pantetheine 4'-phosphate | cytosol | 4.1.1.36 | PP_5285 | -
Pantetheine-phosphate adenylyltransferase | ATP + H+ + Pantetheine 4'-phosphate → Dephospho-CoA + Diphosphate | cytosol | 2.7.7.3 | PP_5123 | -
Dephospho-CoA kinase | ATP + Dephospho-CoA → ADP + CoA + H+ | cytosol | 2.7.1.24 | PP_0631 | -
Dihydrofolate reductase | 7,8-Dihydrofolate + H+ + NADPH ⇌ NADP+ + 5,6,7,8-Tetrahydrofolate | cytosol | 1.5.1.3 | PP_5132 | -
NAD diphosphatase | H2O + NAD+ → AMP + 2 H+ + NMN | cytosol | 3.6.1.22, 3.6.1.9 | PP_4029 | -
Nicotinamide-nucleotide adenylyltransferase | ATP + H+ + NMN → NAD+ + Diphosphate | cytosol | 2.7.7.1, 2.7.7.18 | PP_4810 | -
Nicotinamide-nucleotide amidase | H2O + NMN → Nicotinate D-ribonucleotide + Ammonium | cytosol | 3.5.1.42 | PP_1628 | -
NMN nucleosidase | H2O + NMN → H+ + Nicotinamide + Alpha-D-Ribose 5-phosphate | cytosol | 3.2.2.14 | PP_2460 | -
NAD kinase | ATP + NAD+ → ADP + H+ + NADP+ | cytosol | 2.7.1.23 | PP_2012 | -
NAD nucleosidase | H2O + NAD+ → ADPribose + H+ + Nicotinamide | cytosol | 3.2.2.5, 3.2.2.6, 3.5.1.- | - | -
NAD synthase (nh3) | ATP + Deamino-NAD+ + Ammonium → AMP + H+ + NAD+ + Diphosphate | cytosol | 6.3.1.5, 6.3.5.1 | PP_4869 | -
Pyridoxamine kinase | ATP + Pyridoxamine → ADP + H+ + Pyridoxamine 5'-phosphate | cytosol | 2.7.1.35 | PP_5357 | -
Pyridoxamine 5'-phosphate oxidase | H2O + O2 + Pyridoxamine 5'-phosphate → Hydrogen peroxide + Ammonium + Pyridoxal 5'-phosphate | cytosol | 1.4.3.5 | PP_1129 | -
Pyridoxal kinase | ATP + Pyridoxal → ADP + H+ + Pyridoxal 5'-phosphate | cytosol | 2.7.1.35 | PP_5357 | -
Pyridoxine kinase | ATP + Pyridoxine → ADP + H+ + Pyridoxine 5'-phosphate | cytosol | 2.7.1.35 | PP_5357 | -
Pyridoxine 5'-phosphate oxidase | O2 + Pyridoxine 5'-phosphate → Hydrogen peroxide + Pyridoxal 5'-phosphate | cytosol | 1.4.3.5 | PP_1129 | -
SUF Cysteine desulfuration | L-Cysteine + SufSE sulfur acceptor complex → L-Alanine + SufSE with bound sulfur | cytosol | - | PP_1529 and PP_1528 | -
4-amino-4-deoxychorismate synthase | Chorismate + L-Glutamine → 4-amino-4-deoxychorismate + L-Glutamate | cytosol | 2.6.1.85 | PP_2329 | -
4-aminobenzoate synthase | 4-amino-4-deoxychorismate → 4-Aminobenzoate + H+ + Pyruvate | cytosol | 4.1.3.38 | PP_1917 | -
1-deoxy-D-xylulose 5-phosphate synthase | Glyceraldehyde 3-phosphate + H+ + Pyruvate → CO2 + 1-deoxy-D-xylulose 5-phosphate | cytosol | 2.2.1.7 | PP_0527 | -
Pyridoxine 5'-phosphate synthase | 1-deoxy-D-xylulose 5-phosphate + NAD+ + O-Phospho-4-hydroxy-L-threonine → CO2 + H+ + 2 H2O + NADH + Pyridoxine 5'-phosphate + Phosphate | cytosol | - | PP_0402 and PP_1436 | -
Thiazole phosphate synthesis | ATP + L-Cysteine + 1-deoxy-D-xylulose 5-phosphate + L-Tyrosine → 4-Hydroxy-benzyl alcohol + 4-Methyl-5-(2-phosphoethyl)-thiazole + L-Alanine + AMP + CO2 + H+ + H2O + Diphosphate | cytosol | - | (PP_0842 or PP_2435) and PP_5104 and PP_5045 and PP_5105 | -
1-deoxy-D-xylulose reductoisomerase | 1-deoxy-D-xylulose 5-phosphate + H+ + NADPH → 2-C-methyl-D-erythritol 4-phosphate + NADP+ | cytosol | 1.1.1.267 | PP_1597 | -
2-C-methyl-D-erythritol 4-phosphate cytidylyltransferase | 2-C-methyl-D-erythritol 4-phosphate + CTP + H+ → 4-(cytidine 5'-diphospho)-2-C-methyl-D-erythritol + Diphosphate | cytosol | 2.7.7.60 | PP_1614 | -
4-(cytidine 5'-diphospho)-2-C-methyl-D-erythritol kinase | 4-(cytidine 5'-diphospho)-2-C-methyl-D-erythritol + ATP → 2-phospho-4-(cytidine 5'-diphospho)-2-C-methyl-D-erythritol + ADP + H+ | cytosol | 2.7.1.148 | PP_0723 | -
Dihydrofolate synthase | ATP + Dihydropteroate + L-Glutamate → ADP + 7,8-Dihydrofolate + H+ + Phosphate | cytosol | 6.3.2.12, 6.3.2.17 | PP_1997 | -
Glutamyl-tRNA synthetase | ATP + L-Glutamate + TRNA (Glu) → AMP + L-Glutamyl-tRNA(Glu) + Diphosphate | cytosol | 6.1.1, 6.1.1.17, 6.1.1.24 | PP_1977 | -
Glutamyl-tRNA reductase | L-Glutamyl-tRNA(Glu) + H+ + NADPH → L-Glutamate 1-semialdehyde + NADP+ + TRNA (Glu) | cytosol | 1.2.1.70 | PP_0732 | -
Glutamate-1-semialdehyde aminotransferase | L-Glutamate 1-semialdehyde ⇌ 5-Amino-4-oxopentanoate | cytosol | 5.4.3.8 | PP_4784 | -
Porphobilinogen synthase | 2 5-Amino-4-oxopentanoate → H+ + 2 H2O + Porphobilinogen | cytosol | 4.2.1.24 | PP_3322 or PP_2913 | -
Hydroxymethylbilane synthase | H2O + 4 Porphobilinogen → Hydroxymethylbilane + 4 Ammonium | cytosol | 2.5.1.61, 4.3.1.8 | PP_0186 | -
Uroporphyrinogen-III synthase | Hydroxymethylbilane → H2O + Uroporphyrinogen III | cytosol | 4.2.1.75 | PP_0187 | -
Uroporphyrinogen methyltransferase | 2 S-Adenosyl-L-methionine + Uroporphyrinogen III → 2 S-Adenosyl-L-homocysteine + Dihydrosirohydrochlorin + H+ | cytosol | 2.1.1.107 | PP_2090 or PP_3999 or PP_0188 | -
Sirohydrochlorin dehydrogenase (NAD) | Dihydrosirohydrochlorin + NAD+ → H+ + NADH + Sirohydrochlorin | cytosol | 1.3.1.76 | PP_3999 | -
Uroporphyrinogen decarboxylase (uroporphyrinogen III) | 4 H+ + Uroporphyrinogen III → 4 CO2 + Coproporphyrinogen III | cytosol | 4.1.1.37 | PP_5074 | -
Oxygen Independent coproporphyrinogen-III oxidase | 2 S-Adenosyl-L-methionine + Coproporphyrinogen III → 2 CO2 + 2 5'-Deoxyadenosine + 2 L-Methionine + Protoporphyrinogen IX | cytosol | 1.3.98.3, 1.3.99.22 | PP_4264 | -
Protoporphyrinogen oxidase (aerobic) | 1.5 O2 + Protoporphyrinogen IX → 3 H2O + Protoporphyrin | cytosol | 1.3.3.4 | PP_0189 | -
Coproporphyrinogen oxidase (O2 required) | Coproporphyrinogen III + 2 H+ + O2 → 2 CO2 + 2 H2O + Protoporphyrinogen IX | cytosol | 1.3.3.3 | PP_0073 | -
O-Phospho-4-hydroxy-L-threonine:2-oxoglutarate aminotransferase | L-Glutamate + 2-Oxo-3-hydroxy-4-phosphobutanoate ⇌ 2-Oxoglutarate + O-Phospho-4-hydroxy-L-threonine | cytosol | 2.6.1.52 | PP_1768 | -
4-Hydroxy-L-threonine synthase | H2O + O-Phospho-4-hydroxy-L-threonine → 4-Hydroxy-L-threonine + Phosphate | cytosol | 4.2.3, 4.2.3.1 | PP_1471 or PP_0662 | -
Adenosylcobyric acid synthase (glutamine-hydrolysing) | Adenosyl cobyrinate diamide + 4 ATP + 4 L-Glutamine + 4 H2O → Adenosyl-cobyric acid + 4 ADP + 4 L-Glutamate + 4 H+ + 4 Phosphate | cytosol | 6.3.5.10 | PP_1677 | -
Chorismate pyruvate lyase | Chorismate → 4-Hydroxybenzoate + Pyruvate | cytosol | 4.1.3.40 | PP_5317 | -
Cyclic pyranopterin monophosphate synthase | GTP + H2O → Cyclic pyranopterin monophosphate + Diphosphate | cytosol | 4.1.99.18 | (PP_1969 and PP_1292) or (PP_2482 and PP_1292) or (PP_4597 and PP_1292) | -
3,4-Dihydroxy-2-butanone-4-phosphate synthase | D-Ribulose 5-phosphate → 3,4-dihydroxy-2-butanone 4-phosphate + Formate + H+ | cytosol | 4.1.99.12 | PP_3813 or PP_0530 or PP_0516 | -
Erythrose 4-phosphate dehydrogenase | D-Erythrose 4-phosphate + H2O + NAD+ ⇌ 4-Phospho-D-erythronate + 2 H+ + NADH | cytosol | 1.2.1.72 | PP_4964 | -
Erythronate 4-phosphate (4per) dehydrogenase | 4-Phospho-D-erythronate + NAD+ ⇌ H+ + NADH + 2-Oxo-3-hydroxy-4-phosphobutanoate | cytosol | 1.1.1.290 | PP_2117 | -

Subsystem: Cofactor and Prosthetic Group Biosynthesis